glycolysis IV (plant cytosol) in an organism or community that the file does not name
Subsystem of filtered-Reactions.tbl (DriesClose/Validation-PaRMMoSaHN), a genome-scale metabolic model of an organism or community that the file does not name. It holds 36 reactions and 13 genes.

- 2-Phospho-D-glycerate <=> H2O + Phosphoenolpyruvate in the cytosol. 2-phospho-D-glycerate hydro-lyase (phosphoenolpyruvate-forming) (EC 4.2.1.11), encoded by OCPOBL_03835. KEGG R00658; MetaNetX MNXR97932.
- H+ + ADP + Phosphoenolpyruvate => Pyruvate + ATP in the cytosol. ATP:pyruvate 2-O-phosphotransferase (EC 2.7.1.40), encoded by OCPOBL_28815. KEGG R00200; MetaNetX MNXR103371.
- H+ + Phosphoenolpyruvate + GDP => Pyruvate + GTP in the cytosol. GTP:pyruvate 2-O-phosphotransferase (EC 2.7.1.40), encoded by OCPOBL_28815. KEGG R00430; MetaNetX MNXR100460.
- H+ + Phosphoenolpyruvate + CDP => Pyruvate + CTP in the cytosol. CTP:pyruvate 2-O-phosphotransferase (EC 2.7.1.40), encoded by OCPOBL_28815. KEGG R00572; MetaNetX MNXR103373.
- CTP + D-fructose-6-phosphate => H+ + CDP + D-fructose-1,6-bisphosphate in the cytosol. CTP:D-fructose-6-phosphate 1-phosphotransferase (EC 2.7.1.11), encoded by OCPOBL_20370 or OCPOBL_22900. KEGG R00767; MetaNetX MNXR106674.
- D-fructose-1,6-bisphosphate <=> Glycerone-phosphate + Glyceraldehyde3-phosphate in the cytosol. D-fructose-1,6-bisphosphate D-glyceraldehyde-3-phosphate-lyase (glycerone-phosphate-forming) (EC 4.1.2.13, 4.1.2.7), encoded by OCPOBL_11125. KEGG R01068; MetaNetX MNXR99459.
- Glyceraldehyde3-phosphate <=> Glycerone-phosphate in the cytosol. D-glyceraldehyde-3-phosphate aldose-ketose-isomerase (EC 5.3.1.1), encoded by OCPOBL_03765. KEGG R01015; MetaNetX MNXR104918.
- Sedoheptulose 1,7-bisphosphate <=> Glycerone-phosphate + D-Erythrose4-phosphate in the cytosol. Sedoheptulose 1,7-bisphosphate D-glyceraldehyde-3-phosphate-lyase (EC 4.1.2.13, 4.1.2.7), encoded by OCPOBL_11125. KEGG R01829; MetaNetX MNXR99461.
- D-fructose-1-phosphate <=> Glycerone-phosphate + D-Glyceraldehyde in the cytosol. D-Fructose 1-phosphate D-glyceraldehyde-3-phosphate-lyase (EC 4.1.2.13, 4.1.2.7), encoded by OCPOBL_11125. KEGG R02568; MetaNetX MNXR99460.
- 1,6-di-O-phosphonato-beta-D-fructofuranose <=> Glycerone-phosphate + Glyceraldehyde3-phosphate in the cytosol. beta-D-fructose-1,6-bisphosphate D-glyceraldehyde-3-phosphate-lyase (glycerone-phosphate-forming) (EC 4.1.2.13, 4.1.2.7), encoded by OCPOBL_11125.
- Phosphate + NAD + Glyceraldehyde3-phosphate <=> H+ + NADH + 1,3-Bisphospho-D-glycerate in the cytosol. D-Glyceraldehyde-3-phosphate:NAD+ oxidoreductase(phosphorylating) (EC 1.2.1.12), encoded by OCPOBL_03755. KEGG R01061; MetaNetX MNXR100040.
- ATP + 3-Phosphoglycerate <=> ADP + 1,3-Bisphospho-D-glycerate in the cytosol. ATP:3-phospho-D-glycerate 1-phosphotransferase (EC 2.7.2.3), encoded by OCPOBL_03760. KEGG R01512; MetaNetX MNXR102538.
- CTP + Sedoheptulose7-phosphate => H+ + CDP + Sedoheptulose 1,7-bisphosphate in the cytosol. CTP:Sedoheptulose 7-phosphate 1-phosphotransferase (EC 2.7.1.11), encoded by OCPOBL_20370 or OCPOBL_22900.
- CTP + D-Tagatose 6-phosphate => H+ + CDP + D-Tagatose 1,6-biphosphate in the cytosol. CTP:D-Tagatose 6-phosphate 1-phosphotransferase (EC 2.7.1.11), encoded by OCPOBL_20370 or OCPOBL_22900. KEGG R03237; MetaNetX MNXR108039.
- CTP + 6-O-phosphonato-beta-D-fructofuranose => H+ + CDP + 1,6-di-O-phosphonato-beta-D-fructofuranose in the cytosol. CTP:D-fructose-6-phosphate 1-phosphotransferase (EC 2.7.1.11), encoded by OCPOBL_20370 or OCPOBL_22900.
- H+ + UDP + Phosphoenolpyruvate => Pyruvate + UTP in the cytosol. UTP:pyruvate 2-O-phosphotransferase (EC 2.7.1.40), encoded by OCPOBL_28815. KEGG R00659; MetaNetX MNXR103372.
- UTP + D-fructose-6-phosphate => H+ + UDP + D-fructose-1,6-bisphosphate in the cytosol. UTP:D-fructose-6-phosphate 1-phosphotransferase (EC 2.7.1.11), encoded by OCPOBL_20370 or OCPOBL_22900. KEGG R00769; MetaNetX MNXR106676.
- UTP + Sedoheptulose7-phosphate => H+ + UDP + Sedoheptulose 1,7-bisphosphate in the cytosol. UTP:Sedoheptulose 7-phosphate 1-phosphotransferase (EC 2.7.1.11), encoded by OCPOBL_20370 or OCPOBL_22900.
- UTP + D-Tagatose 6-phosphate => H+ + UDP + D-Tagatose 1,6-biphosphate in the cytosol. UTP:D-Tagatose 6-phosphate 1-phosphotransferase (EC 2.7.1.11), encoded by OCPOBL_20370 or OCPOBL_22900. KEGG R03238; MetaNetX MNXR108040.
- UTP + 6-O-phosphonato-beta-D-fructofuranose => H+ + UDP + 1,6-di-O-phosphonato-beta-D-fructofuranose in the cytosol. UTP:D-fructose-6-phosphate 1-phosphotransferase (EC 2.7.1.11), encoded by OCPOBL_20370 or OCPOBL_22900.
- H+ + Phosphoenolpyruvate + IDP => Pyruvate + ITP in the cytosol. ITP:pyruvate 2-O-phosphotransferase (EC 2.7.1.40), encoded by OCPOBL_28815. KEGG R00724; MetaNetX MNXR103374.
- ITP + D-fructose-6-phosphate => H+ + IDP + D-fructose-1,6-bisphosphate in the cytosol. ITP:D-fructose-6-phosphate 1-phosphotransferase (EC 2.7.1.11), encoded by OCPOBL_20370 or OCPOBL_22900. KEGG R00770; MetaNetX MNXR106677.
- ITP + Sedoheptulose7-phosphate => H+ + IDP + Sedoheptulose 1,7-bisphosphate in the cytosol. ITP:Sedoheptulose 7-phosphate 1-phosphotransferase (EC 2.7.1.11), encoded by OCPOBL_20370 or OCPOBL_22900.
- ITP + D-Tagatose 6-phosphate => H+ + IDP + D-Tagatose 1,6-biphosphate in the cytosol. ITP:D-Tagatose 6-phosphate 1-phosphotransferase (EC 2.7.1.11), encoded by OCPOBL_20370 or OCPOBL_22900. KEGG R03239; MetaNetX MNXR108041.
- ITP + 6-O-phosphonato-beta-D-fructofuranose => H+ + IDP + 1,6-di-O-phosphonato-beta-D-fructofuranose in the cytosol. ITP:D-fructose-6-phosphate 1-phosphotransferase (EC 2.7.1.11), encoded by OCPOBL_20370 or OCPOBL_22900.
- H+ + Phosphoenolpyruvate + dADP => Pyruvate + dATP in the cytosol. dATP:pyruvate 2-O-phosphotransferase (EC 2.7.1.40), encoded by OCPOBL_28815. KEGG R01138; MetaNetX MNXR97145.
- H+ + Phosphoenolpyruvate + dGDP => Pyruvate + dGTP in the cytosol. dGTP:pyruvate 2-O-phosphotransferase (EC 2.7.1.40), encoded by OCPOBL_28815. KEGG R01858; MetaNetX MNXR95613.
- H+ + Phosphoenolpyruvate + NDP => Pyruvate + NTP in the cytosol. NTP:pyruvate O2-phosphotransferase (EC 2.7.1.40), encoded by OCPOBL_28815. KEGG R02320; MetaNetX MNXR107441.
- ATP + D-fructose-6-phosphate => H+ + ADP + D-fructose-1,6-bisphosphate in the cytosol. ATP:D-fructose-6-phosphate 1-phosphotransferase (EC 2.7.1.11), encoded by OCPOBL_20370 or OCPOBL_22900. KEGG R00756; MetaNetX MNXR106666.
- PPi + D-fructose-6-phosphate => H+ + Phosphate + D-fructose-1,6-bisphosphate in the cytosol. diphosphate:D-fructose-6-phosphate 1-phosphotransferase (EC 2.7.1.90), encoded by OCPOBL_02655 or OCPOBL_11155. KEGG R00764; MetaNetX MNXR106672.
- 2-Phospho-D-glycerate <=> 3-Phosphoglycerate in the cytosol. 2-Phospho-D-glycerate 2,3-phosphomutase (EC 5.4.2.12), encoded by OCPOBL_03795 or OCPOBL_15555. KEGG R01518; MetaNetX MNXR102547.
- ATP + Sedoheptulose7-phosphate => H+ + ADP + Sedoheptulose 1,7-bisphosphate in the cytosol. ATP:Sedoheptulose 7-phosphate 1-phosphotransferase (EC 2.7.1.11), encoded by OCPOBL_20370 or OCPOBL_22900. KEGG R01843; MetaNetX MNXR102510.
- ATP + D-Tagatose 6-phosphate => H+ + ADP + D-Tagatose 1,6-biphosphate in the cytosol. ATP:D-tagatose-6-phosphate 1-phosphotransferase (EC 2.7.1.11), encoded by OCPOBL_17685 or OCPOBL_20370 or OCPOBL_22900. KEGG R03236; MetaNetX MNXR102509.
- 3-Phospho-D-erythronate <=> H2O + Phosphoenol-4-deoxy-3-tetrulosonate in the cytosol. 3-Phospho-D-erythronate hydro-lyase (EC 4.2.1.11), encoded by OCPOBL_03835. KEGG R04206; MetaNetX MNXR108733.
- PPi + 6-O-phosphonato-beta-D-fructofuranose => H+ + Phosphate + 1,6-di-O-phosphonato-beta-D-fructofuranose in the cytosol. diphosphate:beta-D-fructose-6-phosphate 1-phosphotransferase (EC 2.7.1.90), encoded by OCPOBL_02655 or OCPOBL_11155.
- ATP + 6-O-phosphonato-beta-D-fructofuranose => H+ + ADP + 1,6-di-O-phosphonato-beta-D-fructofuranose in the cytosol. ATP:D-fructose-6-phosphate 1-phosphotransferase (EC 2.7.1.11), encoded by OCPOBL_20370 or OCPOBL_22900.